One subsystem of AGORA2 Lactobacillus kunkeei DSM 12361 ATCC 700308, a genome-scale metabolic model of Lactobacillus kunkeei DSM 12361 ATCC 700308, version 2.01: 17 reactions and 16 genes.
Reactions are grouped by the subsystem they have in other AGORA2 strains.

1. Acetyl Coenzyme A Synthetase, EC 6.2.1.1
   Acetate + ATP + CoA -> Acetyl-CoA + AMP + Diphosphate  (cytoplasm)

2. alcohol dehydrogenase (ethanol), EC 1.1.1.1, 1.1.1.71
   Ethanol + NAD+ <-> Acetaldehyde + H+ + NADH  (cytoplasm)
   Genes: RZ79_RS06735 or RZ79_RS05295 or RZ79_RS00730

3. Thiamin diphosphate carboxylase
   Acetaldehyde + Thiamine diphosphate <-> Hydroxy ethyl Thiamin diphosphate  (cytoplasm)
   Genes: RZ79_RS00555

4. Enolase, EC 4.2.1.11
   D-Glycerate 2-phosphate <-> H2O + Phosphoenolpyruvate  (cytoplasm)
   Genes: RZ79_RS02030

5. Pyruvate Kinase, EC 2.7.1.40
   ADP + H+ + Phosphoenolpyruvate -> ATP + Pyruvate  (cytoplasm)
   Genes: RZ79_RS03855

6. L-Lactate Dehydrogenase, EC 1.1.1.27
   L-lactate + NAD+ <-> H+ + NADH + Pyruvate  (cytoplasm)
   Genes: RZ79_RS01545 or RZ79_RS02960

7. Hexokinase (D-Glucose:ATP), EC 2.7.1.1, 2.7.1.2
   ATP + D-glucose -> ADP + D-Glucose 6-phosphate + H+  (cytoplasm)
   Genes: RZ79_RS03625

8. alpha-D-Glucose 6-phosphate ketol-isomerase, EC 5.3.1.9
   D-Glucose 6-phosphate <-> beta-D-glucose 6-phosphate  (cytoplasm)
   Genes: RZ79_RS00675

9. beta-D-Glucose 6-phosphate ketol-isomerase, EC 5.3.1.9
   beta-D-glucose 6-phosphate <-> D-Fructose 6-phosphate  (cytoplasm)
   Genes: RZ79_RS00675

10. Phosphofructokinase, EC 2.7.1.11
   ATP + D-Fructose 6-phosphate -> ADP + D-Fructose 1,6-bisphosphate + H+  (cytoplasm)

11. Glucose-6-Phosphate Isomerase, EC 5.3.1.9
   D-Glucose 6-phosphate <-> D-Fructose 6-phosphate  (cytoplasm)
   Genes: RZ79_RS00675

12. Phosphoglucomutase, EC 5.4.2.2, 5.4.2.5, 5.4.2.8
   D-Glucose 1-phosphate <-> D-Glucose 6-phosphate  (cytoplasm)
   Genes: RZ79_RS05900

13. ATPD-glucose 6-phosphotransferase, EC 2.7.1.1
   ATP + beta D-glucose -> ADP + beta-D-glucose 6-phosphate + H+  (cytoplasm)
   Genes: RZ79_RS03625

14. Phosphoglycerate Mutase, EC 5.4.2.1, 5.4.2.11, 5.4.2.12
   D-Glycerate 2-phosphate <-> 3-Phospho-D-glycerate  (cytoplasm)
   Genes: RZ79_RS01320 or RZ79_RS01705

15. Phosphoglycerate Kinase, EC 2.7.2.3
   3-Phospho-D-glycerate + ATP <-> 3-Phospho-D-glyceroyl phosphate + ADP  (cytoplasm)
   Genes: RZ79_RS02020

16. Glyceraldehyde-3-Phosphate Dehydrogenase, EC 1.2.1.12, 1.2.1.59
   Glyceraldehyde 3-phosphate + NAD+ + phosphate <-> 3-Phospho-D-glyceroyl phosphate + H+ + NADH  (cytoplasm)
   Genes: RZ79_RS02015

17. Triose-Phosphate Isomerase, EC 5.3.1.1
   Dihydroxyacetone phosphate <-> Glyceraldehyde 3-phosphate  (cytoplasm)
   Genes: RZ79_RS02025

Subsystem: Glycolysis/gluconeogenesis